matlab_r5 (LabFisUFV/lista-GEM): Meiosis - yeast
Organism: Yarrowia lipolytica CLIB122
5 reactions and 4 genes.

1. adenylate cyclase, EC 4.6.1.1
   ATP -> 3',5'-cyclic AMP + diphosphate  (cytoplasm)
   Genes: YALI0B18759g
   Note: Reaction included due to orthology with S. cerevisiae gene, added by getModelFromHomology

2. D-fructose transport
   D-fructose [extracellular] + H+ [extracellular] -> D-fructose [cytoplasm] + H+ [cytoplasm]
   Genes: YALI0F19184g
   Note: Reaction included due to orthology and bidirectional BLAST with S. cerevisiae gene, added by getModelFromHomology

3. D-galactose transport
   D-galactose [extracellular] + H+ [extracellular] -> D-galactose [cytoplasm] + H+ [cytoplasm]
   Genes: YALI0F19184g
   Note: Reaction included due to orthology and bidirectional BLAST with S. cerevisiae gene, added by getModelFromHomology

4. D-mannose transport
   D-mannose [extracellular] + H+ [extracellular] -> D-mannose [cytoplasm] + H+ [cytoplasm]
   Genes: YALI0F19184g
   Note: Reaction included due to orthology and bidirectional BLAST with S. cerevisiae gene, added by getModelFromHomology

5. glucose transport
   D-glucose [extracellular] -> D-glucose [cytoplasm]
   Genes: YALI0A14212g or YALI0B00396g or YALI0F19184g

Genes: YALI0B18759g, YALI0F19184g, YALI0A14212g, YALI0B00396g